One subsystem of 2702.149 (emmamglass/bacterialvaginosis_interactions), a genome-scale metabolic model of Gardnerella vaginalis: 8 reactions and 8 genes.
The model file names no subsystems; reactions are grouped by the subsystem or pathway that their identifiers have in BiGG, VMH, KEGG or MetaCyc, so a group may be only a fragment of its pathway.
Gene identifiers with a prefix, such as gvg:HMPREF0421_20374, appear to be sequence matches in KEGG and can belong to other species.

- alpha-L-Arabinose ⇌ L-Ribulose in the cytosol. L-Arabinose aldose-ketose-isomerase (EC 5.3.1.4), encoded by gvg:HMPREF0421_20374.
- ATP + L-Ribulose ⇌ L-ribulose-5-phosphate + ADP + H+ in the cytosol. ATP:L-ribulose 5-phosphotransferase (EC 2.7.1.16), encoded by lpl:lp_3556.
- L-ribulose-5-phosphate ⇌ D-Xylulose5-phosphate in the cytosol. L-ribulose-5-phosphate 4-epimerase (EC 5.1.3.4), encoded by gvg:HMPREF0421_20373.
- D-Lyxulose + ATP ⇌ D-Xylulose5-phosphate + ADP + H+ in the cytosol. Xylulokinase (EC 2.7.1.17), encoded by bgx:ESN35_08215.
- UTP + Glucose-1-phosphate ⇌ PPi + UDP-glucose in the cytosol. GALU (EC 2.7.7.9), encoded by gvh:HMPREF9231_0746.
- 2-Dehydro-3-deoxy-D-xylonate ⇌ Pyruvate + Glycolaldehyde in the cytosol. 2-Dehydro-3-Deoxy-D-Pentonate Glycolaldehyde-Lyase (Pyruvate-Forming) (EC 4.1.2.28), encoded by gvg:HMPREF0421_20691 or est:DN752_12410.
- alpha-D-Xylose ⇌ D-Lyxulose in the cytosol. D-xylose aldose-ketose-isomerase (EC 5.3.1.5), encoded by bad:BAD_0422.
- alpha-D-Ribulose + ATP ⇌ ADP + H+ + D-Ribulose5-phosphate in the cytosol. ATP:D-ribulose 5-phosphotransferase (EC 2.7.1.16), encoded by lpl:lp_3556.

Subsystem: Pentose and glucuronate interconversions